Phenylalanine, tyrosine and tryptophan biosynthesis in Capnocytophaga sputigena
Subsystem of 1019.50 (emmamglass/Bacterial_Pathogens_GENRE_Database), a genome-scale metabolic model of Capnocytophaga sputigena. It holds 18 reactions and 22 genes.
The model file names no subsystems; reactions are grouped by the subsystem or pathway that their identifiers have in BiGG, VMH, KEGG or MetaCyc, so a group may be only a fragment of its pathway.
The model names genes by KEGG entries, such as cgra:CGRAC_1810. These are probably homologs, not this organism's own genes.

- Shikimate + ATP ⇌ 3-phosphoshikimate + ADP + H+ in the cytosol. ATP:shikimate 3-phosphotransferase (EC 2.7.1.71), encoded by cgra:CGRAC_1810 or cspu:CGC55_13590.
- Phosphoenolpyruvate + 3-phosphoshikimate → 5-O--1-Carboxyvinyl-3-phosphoshikimate + Phosphate in the cytosol. 3-Phosphoshikimate 1-Carboxyvinyltransferase (EC 2.5.1.19), encoded by cspu:CGC55_05990 or rar:RIA_1481 or elt:FGE20_03965.
- 5-O--1-Carboxyvinyl-3-phosphoshikimate → Phosphate + Chorismate in the cytosol. Chorismate Synthase (EC 4.2.3.5), encoded by cspu:CGC55_01770.
- L-Glutamine + Chorismate → Anthranilate + Pyruvate + L-Glutamate + H+ in the cytosol. ANS (EC 4.1.3.27), encoded by cspu:CGC55_12335 or cspu:CGC55_12330.
- Anthranilate + PRPP → N-5-phosphoribosyl-anthranilate + PPi + H+ in the cytosol. ANPRT (EC 2.4.2.18), encoded by daa:AKL17_1428 or cspu:CGC55_12330.
- N-5-phosphoribosyl-anthranilate ⇌ 1-(2-carboxyphenylamino)-1-deoxyribulose 5-phosphate in the cytosol. Pra Isomerase (EC 5.3.1.24), encoded by capn:CBG49_06285.
- 1-(2-carboxyphenylamino)-1-deoxyribulose 5-phosphate + H+ → H2O + CO2 + Indoleglycerol phosphate in the cytosol. 1-(2-Carboxyphenylamino)-1-deoxy-D-ribulose-5-phosphate (EC 4.1.1.48), encoded by cspu:CGC55_12325.
- Indoleglycerol phosphate ⇌ indol + Glyceraldehyde3-phosphate in the cytosol. (1S,2R)-1-C-(Indol-3-Yl)Glycerol 3-Phosphate D-Glyceraldehyde-3-Phosphate-Lyase (EC 4.1.2.8, 4.2.1.20), encoded by cspu:CGC55_12310 or cspu:CGC55_12305.
- L-Serine + indol → L-Tryptophan + H2O in the cytosol. L-Serine hydro-lyase (adding indoleglycerol-phosphate) (EC 4.2.1.122, 4.2.1.20), encoded by cspu:CGC55_12310 or cspu:CGC55_12305.
- NH3 + Chorismate → H2O + Pyruvate + H+ + Anthranilate in the cytosol. Chorismate Pyruvate-Lyase (Amino-Accepting; Anthranilate-Forming) (EC 4.1.3.27), encoded by cspu:CGC55_12335 or cspu:CGC55_12330.
- Chorismate → Prephenate in the cytosol. Chorismate Mutase (EC 5.4.99.5), encoded by cspu:CGC55_05220.
- Prephenate + NAD → NADH + CO2 + p-hydroxyphenylpyruvate in the cytosol. Prephenate Dehydrogenase (EC 1.3.1.12), encoded by cspu:CGC55_11735.
- Pretyrosine + Oxaloacetate ⇌ L-Aspartate + Prephenate in the cytosol. L-arogenate:2-oxoglutarate aminotransferase (EC 2.6.1.57, 2.6.1.78), encoded by mdv:C5Q96_00430.
- H+ + Prephenate → H2O + CO2 + Phenylpyruvate in the cytosol. Prephenate Dehydratase (EC 4.2.1.51, 4.2.1.91), encoded by cspu:CGC55_07105.
- NADP + Shikimate ⇌ NADPH + H+ + 3-Dehydroshikimate in the cytosol. Shikimate 5-Dehydrogenase (EC 1.1.1.25, 1.1.1.282), encoded by cspu:CGC55_14010 or puv:PUV_21100 or ptp:RCA23_c30470.
- 5-Dehydroquinate ⇌ 3-Dehydroshikimate + H2O in the cytosol. 3-DEHYDROQUINATE-DEHYDRATASE-RXN (EC 4.2.1.10), encoded by cspu:CGC55_02640 or puv:PUV_21100.
- H+ + Pretyrosine → H2O + CO2 + L-Phenylalanine in the cytosol. L-Arogenate hydro-lyase (decarboxylating) (EC 4.2.1.51, 4.2.1.91), encoded by cspu:CGC55_07105.
- DAHP → Phosphate + 5-Dehydroquinate in the cytosol. 3-Dehydroquinate-Synthase-Rxn.D (EC 4.2.3.4), encoded by cspu:CGC55_04815.